One subsystem of SRR9206504.asm1 (Gibbons-Lab/2021_microbiome_course_data), a genome-scale metabolic model of an organism or community that the file does not name: 11 reactions and 9 genes.
The model file names no subsystems; reactions are grouped by the subsystem or pathway that their identifiers have in BiGG, VMH, KEGG or MetaCyc, so a group may be only a fragment of its pathway.

1. Aldehyde dehydrogenase  aminoacetaldehyde  NAD
   Aminoacetaldehyde C2H5NO + H2O + Nicotinamide adenine dinucleotide → Glycine + 2 H+ + Nicotinamide adenine dinucleotide - reduced  (cytosol)

2. Arabinose reductase, EC 1.1.1.2, 1.1.1.21
   L-Arabinose + H+ + Nicotinamide adenine dinucleotide phosphate - reduced ⇌ L Arabinitol + Nicotinamide adenine dinucleotide phosphate  (cytosol)
   Genes: k141_51_57

3. Galactarate dehydratase, EC 4.2.1.42
   D Galactarate → 5 Dehydro 4 deoxy D glucarate + H2O  (cytosol)
   Genes: k141_9_39

4. 5 dehydro 4 deoxyglucarate dehydratase
   5 Dehydro 4 deoxy D glucarate + H+ → 2 5 Dioxopentanoate + CO2 + H2O  (cytosol)

5. Glyoxalate carboligase, EC 4.1.1.47
   2 Glyoxylate + H+ → 2 Hydroxy 3 oxopropanoate + CO2  (cytosol)
   Genes: k141_44_61

6. 2 hydroxy 3 oxopropionate reductase  NAD, EC 1.1.1.60
   (R)-Glycerate + Nicotinamide adenine dinucleotide ⇌ 2 Hydroxy 3 oxopropanoate + H+ + Nicotinamide adenine dinucleotide - reduced  (cytosol)

7. Gluconokinase, EC 2.7.1.12
   ATP + D Gluconate ⇌ 6-Phospho-D-gluconate + ADP + H+  (cytosol)
   Genes: k141_67_9

8. Inositol catabolic reactions  lumped
   2-Inosose + ATP → ADP + Dihydroxyacetone phosphate + 2 H+ + Malonate semialdehyde  (cytosol)
   Genes: k141_11_427 and k141_44_61 and k141_85_38

9. Alpha N arabinofuranosidase
   Alpha L Arabinan + 3 H2O → 3 L-Arabinose  (extracellular space)
   Genes: k141_29_13

10. B phosphoglucomutase, EC 5.4.2.6
   Beta D glucose 6 phosphate ⇌ Beta D Glucose 1 phosphate  (cytosol)
   Genes: k141_61_279

11. Succinate dehydrogenase
   Flavin adenine dinucleotide reduced [cytosol] + 2 H+ [extracellular space] + Menaquinone 7 [cytosol] → Flavin adenine dinucleotide oxidized [cytosol] + 2 H+ [cytosol] + Menaquinol 7 [cytosol]
   Genes: k141_11_202

Subsystem: Carbohydrates and related molecules